PYRUVATE METABOLISM in an organism or community that the file does not name
Subsystem of reduced_model_S5 (LewisLabUCSD/iCHO3K), a genome-scale metabolic model of an organism or community that the file does not name. It holds 21 reactions and 32 genes.

1. hydroxyacylglutathione hydrolase, mitochondrial, EC 3.1.2.6
   h2o + (r)-s-lactoylglutathionate(1-) → H+ + reduced glutathione + (r)-lactate  (mitochondrion)
   Genes: Hagh

2. lactaldehyde dehydrogenase, mitochondrial
   h2o + NAD+ + (s)-lactaldehyde → 2 H+ + NADH + (s)-lactate  (mitochondrion)
   Genes: Aldh6a1 or Aldh5a1 or Aldh4a1 or Aldh18a1 or Aldh2 or Aldh1b1

3. malic enzyme (NADP), EC 1.1.1.40
   NADP+ + (s)-malate(2-) → co2 + NADPH + pyruvate  (cytosol)
   Genes: Me1

4. methyglyoxylate synthase 2 (from g3p)
   glyceraldehyde 3-phosphate → phosphate + methylglyoxal  (cytosol)

5. aldose reductase (methylglyoxal), EC 1.1.1, 1.1.1.-
   H+ + NADPH + methylglyoxal → NADP+ + acetol cytosol  (cytosol)
   Genes: LOC100751755 or Akr1b1 or Akr1a1

6. aldose reductase (acetol)
   H+ + NADPH + acetol cytosol → NADP+ + (s)-propane-1,2-diol  (cytosol)
   Genes: LOC100751755 or Akr1b1 or Akr1a1

7. alcohol dehydrogenase (L-1,2-propanediol)
   NAD+ + (s)-propane-1,2-diol → H+ + NADH + (s)-lactaldehyde  (cytosol)
   Genes: LOC100767633 or LOC100756617 or LOC100760081 or LOC100767061 or Adh7 or Adh5 or Adhfe1 or LOC100773005

8. alcohol dehydrogenase (L-lactaldehyde), EC 1.1.1.21, 1.1.1.6, 1.1.1.78
   NAD+ + (s)-lactaldehyde → H+ + NADH + methylglyoxal  (cytosol)
   Genes: LOC100767633 or LOC100756617 or LOC100760081 or LOC100767061 or Adh7 or Adh5 or Adhfe1 or LOC100773005

9. Glyoxylate Reductase (NADP+)
   H+ + NADPH + methylglyoxal → NADP+ + (r)-lactaldehyde  (cytosol)
   Genes: Grhpr

10. alcohol dehydrogenase (D-lactaldehyde)
   NAD+ + (r)-lactaldehyde → H+ + NADH + methylglyoxal  (cytosol)
   Genes: LOC100767633 or LOC100756617 or LOC100760081 or LOC100767061 or Adh7 or Adh5 or Adhfe1 or LOC100773005

11. D-lactaldehyde dehydrogenase
   NADP+ + (r)-lactaldehyde ⇌ H+ + NADPH + methylglyoxal  (cytosol)
   Genes: Grhpr

12. D-Lactaldehyde:NAD+ 1-oxidoreductase, EC 1.1.1.78, 1.1.1.79
   H+ + NADH + methylglyoxal → NAD+ + (r)-lactaldehyde  (cytosol)
   Genes: Akr1b1

13. D-Lactaldehyde:NAD+ oxidoreductase (glutathione-formylating)
   NAD+ + reduced glutathione + (r)-lactaldehyde ⇌ H+ + NADH + (r)-s-lactoylglutathionate(1-)  (cytosol)
   Genes: Adh5

14. hydroxyacylglutathione hydrolase, EC 3.1.2.6
   h2o + (r)-s-lactoylglutathionate(1-) → H+ + reduced glutathione + (r)-lactate  (cytosol)
   Genes: Hagh

15. lactaldehyde dehydrogenase, EC 1.2.1.23, 1.2.1.3
   h2o + NAD+ + (r)-lactaldehyde → 2 H+ + NADH + (r)-lactate  (cytosol)
   Genes: LOC100756470 or Aldh1a3 or LOC100755596 or LOC100757658 or LOC100757371 or Aldh7a1 or Aldh9a1 or Aldh3b2 or Aldh1a2

16. Propane-1,2-diol:NAD+ 1-oxidoreductase
   H+ + NADH + (r)-lactaldehyde → NAD+ + (r)-propane-1,2-diol  (cytosol)
   Genes: Akr1b1

17. alcohol dehydrogenase (D-1,2-propanediol), EC 1.1.1.77
   NAD+ + (r)-propane-1,2-diol → H+ + NADH + (r)-lactaldehyde  (cytosol)
   Genes: LOC100767633 or LOC100756617 or LOC100760081 or LOC100767061 or Adh7 or Adh5 or Adhfe1 or LOC100773005

18. Propane-1,2-diol:NADP+ 1-oxidoreductase, EC 1.1.1
   H+ + NADPH + (r)-lactaldehyde → NADP+ + (r)-propane-1,2-diol  (cytosol)
   Genes: Akr1a1 or LOC100757262 or Akr1b8 or Akr1b1

19. Propane-1, 2-Diol:NAD+ 1-Oxidoreductase
   H+ + NADPH + (s)-lactaldehyde → NADP+ + (r)-propane-1,2-diol  (cytosol)
   Genes: Akr1b1 or Akr1b8

20. lactaldehyde dehydrogenase, EC 1.2.1.22
   h2o + NAD+ + (s)-lactaldehyde → 2 H+ + NADH + (s)-lactate  (cytosol)
   Genes: LOC100756470 or Aldh1a3 or LOC100755596 or LOC100757658 or LOC100757371 or Aldh7a1 or Aldh9a1 or Aldh3b2 or Aldh1a2

21. pyruvate carboxylase, EC 6.4.1.1
   pyruvate + atp c10h12n5o13p3 + bicarbonate → H+ + oxaloacetate + adp c10h12n5o10p2 + phosphate  (mitochondrion)
   Genes: Pc